A KEGG organism pathway
Organism: Enterobacter hormaechei subsp. hoffmannii ECR091 (Prokaryotes > Bacteria > Enterobacteria > Enterobacter) (part 1 of 3)
The steps and any description are KEGG's general ones. This genome's genes are matched to them by orthology.

[Reaction sequence 1]
Step 1: L-Glutamate <=> L-Glutamyl-tRNA(Glu). tRNA(Glu) + L-Glutamate + ATP <=> L-Glutamyl-tRNA(Glu) + Diphosphate + AMP (R05578, EC 6.1.1.17). Catalysed by glutamyl-tRNA synthetase: gltX (ECR091_15350).
Step 2: L-Glutamyl-tRNA(Glu) <=> (S)-4-Amino-5-oxopentanoate. L-Glutamyl-tRNA(Glu) + NADPH + H+ <=> (S)-4-Amino-5-oxopentanoate + tRNA(Glu) + NADP+ (R04109, EC 1.2.1.70). Catalysed by glutamyl-tRNA reductase: hemA (ECR091_12080).
Step 3: (S)-4-Amino-5-oxopentanoate <=> 5-Aminolevulinate. 5-Aminolevulinate <=> (S)-4-Amino-5-oxopentanoate (R02272, EC 5.4.3.8). Catalysed by glutamate-1-semialdehyde 2,1-aminomutase: ECR091_03965.
Step 4: 5-Aminolevulinate <=> Porphobilinogen. 2 5-Aminolevulinate <=> Porphobilinogen + 2 H2O (R00036, EC 4.2.1.24). Catalysed by porphobilinogen synthase: ECR091_04625.
Step 5: Porphobilinogen <=> Hydroxymethylbilane. 4 Porphobilinogen + H2O <=> Hydroxymethylbilane + 4 Ammonia (R00084, EC 2.5.1.61). Catalysed by hydroxymethylbilane synthase: hemC (ECR091_01080).
Step 6: Hydroxymethylbilane <=> Uroporphyrinogen III. Hydroxymethylbilane <=> Uroporphyrinogen III + H2O (R03165, EC 4.2.1.75). Catalysed by uroporphyrinogen-III synthase: hemD (ECR091_01075).
Step 7: Uroporphyrinogen III <=> Coproporphyrinogen III. Uroporphyrinogen III <=> Coproporphyrinogen III + 4 CO2 (R03197, EC 4.1.1.37). Catalysed by uroporphyrinogen decarboxylase: hemE (ECR091_01480).
Step 8: Coproporphyrinogen III <=> Protoporphyrinogen IX. Coproporphyrinogen III + Oxygen <=> Protoporphyrinogen IX + 2 CO2 + 2 H2O (R03220, EC 1.3.3.3). Catalysed by coproporphyrinogen III oxidase: ECR091_15485. Alternatively: Coproporphyrinogen III + 2 S-Adenosyl-L-methionine <=> Protoporphyrinogen IX + 2 CO2 + 2 L-Methionine + 2 5'-Deoxyadenosine (R06895, EC 1.3.98.3). Catalysed by oxygen-independent coproporphyrinogen III oxidase: ECR091_21820.
Step 9: Protoporphyrinogen IX <=> Protoporphyrin. Protoporphyrinogen IX + 3 Quinone <=> Protoporphyrin + 3 Hydroquinone (R09489, EC 1.3.5.3). Catalysed by menaquinone-dependent protoporphyrinogen oxidase: hemG (ECR091_21020).
Step 10: Protoporphyrin <=> Heme. Protoporphyrin + Fe2+ <=> Heme + 2 H+ (R00310, EC 4.98.1.1). Catalysed by protoporphyrin/coproporphyrin ferrochelatase: ECR091_05235.

[Reaction sequence 2]
Step 1: Pyruvate <=> (S)-2-Acetolactate. (S)-2-Acetolactate + CO2 <=> 2 Pyruvate (R00226, EC 2.2.1.6). Catalysed by acetolactate synthase I/II/III large subunit: ECR091_00375, ECR091_03585, ECR091_05660, ECR091_17880, ECR091_21300; acetolactate synthase I/III small subunit: ECR091_00380, ilvH (ECR091_03590); acetolactate synthase II small subunit: ilvM (ECR091_21295).
Step 2: (S)-2-Acetolactate <=> 3-Hydroxy-3-methyl-2-oxobutanoic acid (R05071, EC 1.1.1.86). Catalysed by ketol-acid reductoisomerase: ECR091_21270.
Step 3: 3-Hydroxy-3-methyl-2-oxobutanoic acid <=> (R)-2,3-Dihydroxy-3-methylbutanoate. (R)-2,3-Dihydroxy-3-methylbutanoate + NADP+ <=> 3-Hydroxy-3-methyl-2-oxobutanoic acid + NADPH + H+ (R04440, EC 1.1.1.86). Catalysed by ketol-acid reductoisomerase: ECR091_21270.
* Alternative to steps 2-3: (S)-2-Acetolactate => (R)-2,3-Dihydroxy-3-methylbutanoate. (R)-2,3-Dihydroxy-3-methylbutanoate + NADP+ <=> (S)-2-Acetolactate + NADPH + H+ (R04439, EC 1.1.1.86). Catalysed by ketol-acid reductoisomerase: ECR091_21270.
Step 4: (R)-2,3-Dihydroxy-3-methylbutanoate <=> 3-Methyl-2-oxobutanoic acid. (R)-2,3-Dihydroxy-3-methylbutanoate <=> 3-Methyl-2-oxobutanoic acid + H2O (R04441, EC 4.2.1.9). Catalysed by dihydroxy-acid dehydratase: ECR091_21285.
Step 5: 3-Methyl-2-oxobutanoic acid <=> L-Valine. L-Valine + 2-Oxoglutarate <=> 3-Methyl-2-oxobutanoic acid + L-Glutamate (R01214, EC 2.6.1.42). Catalysed by branched-chain amino acid aminotransferase: ECR091_21290.
Step 6: New starting compound: 2-Oxobutanoate <=> (S)-2-Aceto-2-hydroxybutanoate. Pyruvate + 2-Oxobutanoate <=> (S)-2-Aceto-2-hydroxybutanoate + CO2 (R08648, EC 2.2.1.6). Catalysed by acetolactate synthase I/II/III large subunit: ECR091_00375, ECR091_03585, ECR091_05660, ECR091_17880, ECR091_21300; acetolactate synthase I/III small subunit: ECR091_00380, ilvH; acetolactate synthase II small subunit: ilvM.
Step 7: (S)-2-Aceto-2-hydroxybutanoate <=> (R)-3-Hydroxy-3-methyl-2-oxopentanoate (R05069, EC 1.1.1.86). Catalysed by ketol-acid reductoisomerase: ECR091_21270.
Step 8: (R)-3-Hydroxy-3-methyl-2-oxopentanoate <=> (R)-2,3-Dihydroxy-3-methylpentanoate. (R)-2,3-Dihydroxy-3-methylpentanoate + NADP+ <=> (R)-3-Hydroxy-3-methyl-2-oxopentanoate + NADPH + H+ (R05068, EC 1.1.1.86). Catalysed by ketol-acid reductoisomerase: ECR091_21270.
Step 9: (R)-2,3-Dihydroxy-3-methylpentanoate <=> (S)-3-Methyl-2-oxopentanoic acid. (R)-2,3-Dihydroxy-3-methylpentanoate <=> (S)-3-Methyl-2-oxopentanoic acid + H2O (R05070, EC 4.2.1.9). Catalysed by dihydroxy-acid dehydratase: ECR091_21285.
Step 10: (S)-3-Methyl-2-oxopentanoic acid <=> L-Isoleucine. L-Isoleucine + 2-Oxoglutarate <=> (S)-3-Methyl-2-oxopentanoic acid + L-Glutamate (R02199, EC 2.6.1.42). Catalysed by branched-chain amino acid aminotransferase: ECR091_21290.

[Reaction sequence 3]
Step 1: 5-Phospho-alpha-D-ribose 1-diphosphate <=> 1-(5-Phospho-D-ribosyl)-ATP. 1-(5-Phospho-D-ribosyl)-ATP + Diphosphate <=> ATP + 5-Phospho-alpha-D-ribose 1-diphosphate (R01071, EC 2.4.2.17). Catalysed by ATP phosphoribosyltransferase: hisG (ECR091_13900).
Step 2: 1-(5-Phospho-D-ribosyl)-ATP <=> Phosphoribosyl-AMP. 1-(5-Phospho-D-ribosyl)-ATP + H2O <=> Phosphoribosyl-AMP + Diphosphate (R04035, EC 3.6.1.31). Catalysed by phosphoribosyl-AMP cyclohydrolase / phosphoribosyl-ATP pyrophosphohydrolase: ECR091_13935.
Step 3: Phosphoribosyl-AMP <=> 5-(5-Phospho-D-ribosylaminoformimino)-1-(5-phosphoribosyl)-imidazole-4-carboxamide. Phosphoribosyl-AMP + H2O <=> 5-(5-Phospho-D-ribosylaminoformimino)-1-(5-phosphoribosyl)-imidazole-4-carboxamide (R04037, EC 3.5.4.19). Catalysed by phosphoribosyl-AMP cyclohydrolase / phosphoribosyl-ATP pyrophosphohydrolase: ECR091_13935.
Step 4: 5-(5-Phospho-D-ribosylaminoformimino)-1-(5-phosphoribosyl)-imidazole-4-carboxamide <=> N-(5'-Phospho-D-1'-ribulosylformimino)-5-amino-1-(5''-phospho-D-ribosyl)-4-imidazolecarboxamide (R04640, EC 5.3.1.16). Catalysed by phosphoribosylformimino-5-aminoimidazole carboxamide ribotide isomerase: ECR091_13925.
Step 5: N-(5'-Phospho-D-1'-ribulosylformimino)-5-amino-1-(5''-phospho-D-ribosyl)-4-imidazolecarboxamide <=> D-erythro-1-(Imidazol-4-yl)glycerol 3-phosphate. N-(5'-Phospho-D-1'-ribulosylformimino)-5-amino-1-(5''-phospho-D-ribosyl)-4-imidazolecarboxamide + L-Glutamine <=> D-erythro-1-(Imidazol-4-yl)glycerol 3-phosphate + 1-(5'-Phosphoribosyl)-5-amino-4-imidazolecarboxamide + L-Glutamate (R04558, EC 4.3.2.10). Catalysed by imidazole glycerol-phosphate synthase subunit HisF: ECR091_13930; imidazole glycerol-phosphate synthase subunit HisH: hisH (ECR091_13920).
Step 6: D-erythro-1-(Imidazol-4-yl)glycerol 3-phosphate <=> 3-(Imidazol-4-yl)-2-oxopropyl phosphate. D-erythro-1-(Imidazol-4-yl)glycerol 3-phosphate <=> 3-(Imidazol-4-yl)-2-oxopropyl phosphate + H2O (R03457, EC 4.2.1.19). Catalysed by imidazoleglycerol-phosphate dehydratase / histidinol-phosphatase: ECR091_13915.
Step 7: 3-(Imidazol-4-yl)-2-oxopropyl phosphate <=> L-Histidinol phosphate. L-Histidinol phosphate + 2-Oxoglutarate <=> 3-(Imidazol-4-yl)-2-oxopropyl phosphate + L-Glutamate (R03243, EC 2.6.1.9). Catalysed by histidinol-phosphate aminotransferase: ECR091_13910.
Step 8: L-Histidinol phosphate <=> L-Histidinol. L-Histidinol phosphate + H2O <=> L-Histidinol + Orthophosphate (R03013, EC 3.1.3.15). Catalysed by imidazoleglycerol-phosphate dehydratase / histidinol-phosphatase: ECR091_13915.
Step 9: L-Histidinol <=> L-Histidinal. L-Histidinol + NAD+ <=> L-Histidinal + NADH + H+ (R03012, EC 1.1.1.23). Catalysed by histidinol dehydrogenase: hisD (ECR091_13905).
Step 10: L-Histidinal <=> L-Histidine. L-Histidinal + H2O + NAD+ <=> L-Histidine + NADH + H+ (R01163, EC 1.1.1.23). Catalysed by histidinol dehydrogenase: hisD.

[Reaction sequence 4]
Step 1: GTP <=> 2,5-Diamino-6-(5-phospho-D-ribosylamino)pyrimidin-4(3H)-one. GTP + 4 H2O <=> Formate + 2,5-Diamino-6-(5-phospho-D-ribosylamino)pyrimidin-4(3H)-one + 2 Orthophosphate (R00425, EC 3.5.4.25). Catalysed by GTP cyclohydrolase II: ribA (ECR091_11640).
Step 2: 2,5-Diamino-6-(5-phospho-D-ribosylamino)pyrimidin-4(3H)-one <=> 5-Amino-6-(5'-phosphoribosylamino)uracil. 2,5-Diamino-6-(5-phospho-D-ribosylamino)pyrimidin-4(3H)-one + H2O <=> 5-Amino-6-(5'-phosphoribosylamino)uracil + Ammonia (R03459, EC 3.5.4.26). Catalysed by diaminohydroxyphosphoribosylaminopyrimidine deaminase / 5-amino-6-(5-phosphoribosylamino)uracil reductase: ribD (ECR091_04845).
Step 3: 5-Amino-6-(5'-phosphoribosylamino)uracil <=> 5-Amino-6-(5'-phospho-D-ribitylamino)uracil. 5-Amino-6-(5'-phospho-D-ribitylamino)uracil + NADP+ <=> 5-Amino-6-(5'-phosphoribosylamino)uracil + NADPH + H+ (R03458, EC 1.1.1.193). Catalysed by diaminohydroxyphosphoribosylaminopyrimidine deaminase / 5-amino-6-(5-phosphoribosylamino)uracil reductase: ribD.
Step 4: 5-Amino-6-(5'-phospho-D-ribitylamino)uracil <=> 5-Amino-6-(1-D-ribitylamino)uracil. 5-Amino-6-(5'-phospho-D-ribitylamino)uracil + H2O <=> 5-Amino-6-(1-D-ribitylamino)uracil + Orthophosphate (R07280, EC 3.1.3.104). Catalysed by FMN hydrolase / 5-amino-6-(5-phospho-D-ribitylamino)uracil phosphatase: ECR091_07015; FMN hydrolase / 5-amino-6-(5-phospho-D-ribitylamino)uracil phosphatase: ECR091_01110.
Step 5: New starting compound: D-Ribulose 5-phosphate <=> L-3,4-Dihydroxybutan-2-one 4-phosphate. D-Ribulose 5-phosphate <=> L-3,4-Dihydroxybutan-2-one 4-phosphate + Formate (R07281, EC 4.1.99.12). Catalysed by 3,4-dihydroxy 2-butanone 4-phosphate synthase: ribB (ECR091_18630).
Step 6: 5-Amino-6-(1-D-ribitylamino)uracil + L-3,4-Dihydroxybutan-2-one 4-phosphate <=> 6,7-Dimethyl-8-(D-ribityl)lumazine. 5-Amino-6-(1-D-ribitylamino)uracil + L-3,4-Dihydroxybutan-2-one 4-phosphate <=> 6,7-Dimethyl-8-(D-ribityl)lumazine + 2 H2O + Orthophosphate (R04457, EC 2.5.1.78). Catalysed by 6,7-dimethyl-8-ribityllumazine synthase: ribH (ECR091_04850).
Step 7: 6,7-Dimethyl-8-(D-ribityl)lumazine <=> Riboflavin. 2 6,7-Dimethyl-8-(D-ribityl)lumazine <=> Riboflavin + 5-Amino-6-(1-D-ribitylamino)uracil (R00066, EC 2.5.1.9). Catalysed by riboflavin synthase: ECR091_09285.
Step 8: Riboflavin <=> FMN. ATP + Riboflavin <=> ADP + FMN (R00549, EC 2.7.1.26). Catalysed by riboflavin kinase / FMN adenylyltransferase: ECR091_03385.
Step 9: FMN <=> FAD. ATP + FMN <=> Diphosphate + FAD (R00161, EC 2.7.7.2). Catalysed by riboflavin kinase / FMN adenylyltransferase: ECR091_03385.

[Reaction sequence 5]
Step 1: Chorismate <=> Isochorismate (R01717, EC 5.4.4.2). Catalysed by isochorismate synthase: ECR091_05790; menaquinone-specific isochorismate synthase: ECR091_14900.
Step 2: Isochorismate <=> 2-Succinyl-5-enolpyruvyl-6-hydroxy-3-cyclohexene-1-carboxylate. Isochorismate + 2-Oxoglutarate <=> 2-Succinyl-5-enolpyruvyl-6-hydroxy-3-cyclohexene-1-carboxylate + CO2 (R08165, EC 2.2.1.9). Catalysed by 2-succinyl-5-enolpyruvyl-6-hydroxy-3-cyclohexene-1-carboxylate synthase: ECR091_14895.
Step 3: 2-Succinyl-5-enolpyruvyl-6-hydroxy-3-cyclohexene-1-carboxylate <=> (1R,6R)-6-Hydroxy-2-succinylcyclohexa-2,4-diene-1-carboxylate. 2-Succinyl-5-enolpyruvyl-6-hydroxy-3-cyclohexene-1-carboxylate <=> (1R,6R)-6-Hydroxy-2-succinylcyclohexa-2,4-diene-1-carboxylate + Pyruvate (R08166, EC 4.2.99.20). Catalysed by 2-succinyl-6-hydroxy-2,4-cyclohexadiene-1-carboxylate synthase: ECR091_14890.
Step 4: (1R,6R)-6-Hydroxy-2-succinylcyclohexa-2,4-diene-1-carboxylate <=> 2-Succinylbenzoate. 2-Succinylbenzoate + H2O <=> (1R,6R)-6-Hydroxy-2-succinylcyclohexa-2,4-diene-1-carboxylate (R04031, EC 4.2.1.113). Catalysed by o-succinylbenzoate synthase: ECR091_14880.
Step 5: 2-Succinylbenzoate <=> 2-Succinylbenzoyl-CoA. ATP + 2-Succinylbenzoate + CoA <=> AMP + Diphosphate + 2-Succinylbenzoyl-CoA (R04030, EC 6.2.1.26). Catalysed by o-succinylbenzoate---CoA ligase: ECR091_14875.
Step 6: 2-Succinylbenzoyl-CoA <=> 1,4-Dihydroxy-2-naphthoyl-CoA. 2-Succinylbenzoyl-CoA <=> 1,4-Dihydroxy-2-naphthoyl-CoA + H2O (R07263, EC 4.1.3.36). Catalysed by naphthoate synthase: ECR091_14885.
Step 7: 1,4-Dihydroxy-2-naphthoyl-CoA <=> 1,4-Dihydroxy-2-naphthoate. 1,4-Dihydroxy-2-naphthoyl-CoA + H2O <=> 1,4-Dihydroxy-2-naphthoate + CoA (R07262, EC 3.1.2.28). Catalysed by 1,4-dihydroxy-2-naphthoyl-CoA hydrolase: ECR091_08965.
Step 8: 1,4-Dihydroxy-2-naphthoate + all-trans-Polyprenyl diphosphate <=> Demethylmenaquinol. all-trans-Polyprenyl diphosphate + 1,4-Dihydroxy-2-naphthoate <=> Demethylmenaquinol + Diphosphate + CO2 (R10757, EC 2.5.1.74). Catalysed by 1,4-dihydroxy-2-naphthoate polyprenyltransferase: ECR091_21485.
Step 9: Demethylmenaquinol <=> Menaquinol. Demethylmenaquinol + S-Adenosyl-L-methionine <=> Menaquinol + S-Adenosyl-L-homocysteine (R09736, EC 2.1.1.163). Catalysed by demethylmenaquinone methyltransferase / 2-methoxy-6-polyprenyl-1,4-benzoquinol methylase: ubiE (ECR091_01195).

[Reaction sequence 6]
Step 1: Chorismate <=> 4-Hydroxybenzoate. 4-Hydroxybenzoate + Pyruvate <=> Chorismate (R01302, EC 4.1.3.40). Catalysed by chorismate lyase: ubiC (ECR091_01655).
Step 2: 4-Hydroxybenzoate + all-trans-Polyprenyl diphosphate <=> 4-Hydroxy-3-polyprenylbenzoate. all-trans-Polyprenyl diphosphate + 4-Hydroxybenzoate <=> 4-Hydroxy-3-polyprenylbenzoate + Diphosphate (R05000, EC 2.5.1.39). Catalysed by 4-hydroxybenzoate polyprenyltransferase: ubiA (ECR091_01660).
Step 3: 4-Hydroxy-3-polyprenylbenzoate <=> 2-Polyprenylphenol. 2-Polyprenylphenol + CO2 <=> 4-Hydroxy-3-polyprenylbenzoate (R04985, EC 4.1.1.98). Catalysed by 4-hydroxy-3-polyprenylbenzoate decarboxylase: ECR091_01235; flavin prenyltransferase: ECR091_15125, ECR091_16895.
Step 4: 2-Polyprenylphenol <=> 2-Polyprenyl-6-hydroxyphenol. 2-Polyprenylphenol + NADPH + H+ + Oxygen <=> 2-Polyprenyl-6-hydroxyphenol + NADP+ + H2O (R08768, EC 1.14.13.240). Catalysed by 2-polyprenylphenol 6-hydroxylase: ECR091_17765.
Step 5: 2-Polyprenyl-6-hydroxyphenol <=> 2-Polyprenyl-6-methoxyphenol. 2-Polyprenyl-6-hydroxyphenol + S-Adenosyl-L-methionine <=> 2-Polyprenyl-6-methoxyphenol + S-Adenosyl-L-homocysteine (R08769, EC 2.1.1.222). Catalysed by 2-polyprenyl-6-hydroxyphenyl methylase / 3-demethylubiquinone-9 3-methyltransferase: ECR091_14795.
Step 6: 2-Polyprenyl-6-methoxyphenol <=> 2-Methoxy-6-all-trans-polyprenyl-1,4-benzoquinol. 2-Polyprenyl-6-methoxyphenol + Oxygen <=> 2-Methoxy-6-all-trans-polyprenyl-1,4-benzoquinol + H2O (R12658, EC 1.14.13.-). Catalysed by 2-octaprenyl-6-methoxyphenol hydroxylase: ECR091_17770.
Step 7: 2-Methoxy-6-all-trans-polyprenyl-1,4-benzoquinol <=> 5-Methoxy-2-methyl-3-(all-trans-polyprenyl)benzene-1,4-diol. S-Adenosyl-L-methionine + 2-Methoxy-6-all-trans-polyprenyl-1,4-benzoquinol <=> S-Adenosyl-L-homocysteine + 5-Methoxy-2-methyl-3-(all-trans-polyprenyl)benzene-1,4-diol (R09737, EC 2.1.1.201). Catalysed by demethylmenaquinone methyltransferase / 2-methoxy-6-polyprenyl-1,4-benzoquinol methylase: ubiE.
Step 8: 5-Methoxy-2-methyl-3-(all-trans-polyprenyl)benzene-1,4-diol <=> 3-Demethylubiquinol. 5-Methoxy-2-methyl-3-(all-trans-polyprenyl)benzene-1,4-diol + Reduced acceptor + Oxygen <=> 3-Demethylubiquinol + Acceptor + H2O (R12067, EC 1.14.99.60). Catalysed by 3-demethoxyubiquinol 3-hydroxylase: ubiF (ECR091_06160).
Step 9: 3-Demethylubiquinol <=> Ubiquinol. S-Adenosyl-L-methionine + 3-Demethylubiquinol <=> S-Adenosyl-L-homocysteine + Ubiquinol (R12657, EC 2.1.1.64). Catalysed by 2-polyprenyl-6-hydroxyphenyl methylase / 3-demethylubiquinone-9 3-methyltransferase: ECR091_14795.

[Reaction sequence 7]
Step 1: D-Glyceraldehyde 3-phosphate + Pyruvate <=> 1-Deoxy-D-xylulose 5-phosphate. Pyruvate + D-Glyceraldehyde 3-phosphate <=> 1-Deoxy-D-xylulose 5-phosphate + CO2 (R05636, EC 2.2.1.7). Catalysed by 1-deoxy-D-xylulose-5-phosphate synthase: ECR091_04870.
Step 2: 1-Deoxy-D-xylulose 5-phosphate <=> 2-C-Methyl-D-erythritol 4-phosphate. 2-C-Methyl-D-erythritol 4-phosphate + NADP+ <=> 1-Deoxy-D-xylulose 5-phosphate + NADPH + H+ (R05688, EC 1.1.1.267). Catalysed by 1-deoxy-D-xylulose-5-phosphate reductoisomerase: ECR091_04050.
Step 3: 2-C-Methyl-D-erythritol 4-phosphate <=> 4-(Cytidine 5'-diphospho)-2-C-methyl-D-erythritol. 2-C-Methyl-D-erythritol 4-phosphate + CTP <=> 4-(Cytidine 5'-diphospho)-2-C-methyl-D-erythritol + Diphosphate (R05633, EC 2.7.7.60). Catalysed by 2-C-methyl-D-erythritol 4-phosphate cytidylyltransferase: ECR091_16950.
Step 4: 4-(Cytidine 5'-diphospho)-2-C-methyl-D-erythritol <=> 2-Phospho-4-(cytidine 5'-diphospho)-2-C-methyl-D-erythritol. 4-(Cytidine 5'-diphospho)-2-C-methyl-D-erythritol + ATP <=> 2-Phospho-4-(cytidine 5'-diphospho)-2-C-methyl-D-erythritol + ADP (R05634, EC 2.7.1.148). Catalysed by 4-diphosphocytidyl-2-C-methyl-D-erythritol kinase: ECR091_12090.
Step 5: 2-Phospho-4-(cytidine 5'-diphospho)-2-C-methyl-D-erythritol <=> 2-C-Methyl-D-erythritol 2,4-cyclodiphosphate. 2-Phospho-4-(cytidine 5'-diphospho)-2-C-methyl-D-erythritol <=> 2-C-Methyl-D-erythritol 2,4-cyclodiphosphate + CMP (R05637, EC 4.6.1.12). Catalysed by 2-C-methyl-D-erythritol 2,4-cyclodiphosphate synthase: ispF (ECR091_16945).
Step 6: 2-C-Methyl-D-erythritol 2,4-cyclodiphosphate <=> 1-Hydroxy-2-methyl-2-butenyl 4-diphosphate. 2-C-Methyl-D-erythritol 2,4-cyclodiphosphate + 2 Reduced ferredoxin <=> 1-Hydroxy-2-methyl-2-butenyl 4-diphosphate + H2O + 2 Oxidized ferredoxin (R08689, EC 1.17.7.1). Catalysed by (E)-4-hydroxy-3-methylbut-2-enyl-diphosphate synthase: ECR091_15780. Alternatively: 1-Hydroxy-2-methyl-2-butenyl 4-diphosphate + H2O + Oxidized flavodoxin <=> 2-C-Methyl-D-erythritol 2,4-cyclodiphosphate + Reduced flavodoxin (R10859, EC 1.17.7.3). Catalysed by (E)-4-hydroxy-3-methylbut-2-enyl-diphosphate synthase: ECR091_15780.
Step 7: 1-Hydroxy-2-methyl-2-butenyl 4-diphosphate <=> Isopentenyl diphosphate. 1-Hydroxy-2-methyl-2-butenyl 4-diphosphate + 2 Reduced ferredoxin + 2 H+ <=> Isopentenyl diphosphate + 2 Oxidized ferredoxin + H2O (R05884, EC 1.17.7.4). Catalysed by 4-hydroxy-3-methylbut-2-en-1-yl diphosphate reductase: ispH (ECR091_03405).
Step 8: Isopentenyl diphosphate <=> Dimethylallyl diphosphate (R01123, EC 5.3.3.2). Catalysed by isopentenyl-diphosphate Delta-isomerase: ECR091_17655.

[Reaction sequence 8]
Step 1: L-Glutamyl-tRNA(Glu) <=> (S)-4-Amino-5-oxopentanoate. Reaction R04109 (hemA), as in step 2 of reaction sequence 1.
Step 2: (S)-4-Amino-5-oxopentanoate <=> 5-Aminolevulinate. Reaction R02272 (ECR091_03965), as in step 3 of reaction sequence 1.
Step 3: 5-Aminolevulinate <=> Porphobilinogen. Reaction R00036 (ECR091_04625), as in step 4 of reaction sequence 1.
Step 4: Porphobilinogen <=> Hydroxymethylbilane. Reaction R00084 (hemC), as in step 5 of reaction sequence 1.
Step 5: Hydroxymethylbilane <=> Uroporphyrinogen III. Reaction R03165 (hemD), as in step 6 of reaction sequence 1.
Step 6: Uroporphyrinogen III <=> Precorrin 2. 2 S-Adenosyl-L-methionine + Uroporphyrinogen III <=> 2 S-Adenosyl-L-homocysteine + Precorrin 2 (R03194, EC 2.1.1.107). Catalysed by uroporphyrin-III C-methyltransferase / precorrin-2 dehydrogenase / sirohydrochlorin ferrochelatase: ECR091_16980, cysG (ECR091_20260); uroporphyrin-III C-methyltransferase: ECR091_01070.
Step 7: Precorrin 2 <=> Sirohydrochlorin. Precorrin 2 + NAD+ <=> Sirohydrochlorin + NADH + H+ (R03947, EC 1.3.1.76). Catalysed by uroporphyrin-III C-methyltransferase / precorrin-2 dehydrogenase / sirohydrochlorin ferrochelatase: ECR091_16980, cysG.
Step 8: Sirohydrochlorin <=> Siroheme. Siroheme + 2 H+ <=> Fe2+ + Sirohydrochlorin (R02864, EC 4.99.1.4). Catalysed by uroporphyrin-III C-methyltransferase / precorrin-2 dehydrogenase / sirohydrochlorin ferrochelatase: ECR091_16980, cysG.

[Reaction sequence 9]
Step 1: Chorismate <=> 4-Hydroxybenzoate. Reaction R01302 (ubiC), as in step 1 of reaction sequence 6.
Step 2: 4-Hydroxybenzoate + all-trans-Polyprenyl diphosphate <=> 4-Hydroxy-3-polyprenylbenzoate. Reaction R05000 (ubiA), as in step 2 of reaction sequence 6.
Step 3: 4-Hydroxy-3-polyprenylbenzoate <=> 2-Polyprenylphenol. Reaction R04985 (ECR091_01235, ECR091_15125, ECR091_16895), as in step 3 of reaction sequence 6.
Step 4: 2-Polyprenylphenol <=> 2-Polyprenyl-6-hydroxyphenol. 2-Polyprenylphenol + Prephenate + Acceptor <=> 2-Polyprenyl-6-hydroxyphenol + Phenylpyruvate + CO2 + Reduced acceptor (R13439, EC 1.97.1.15). Catalysed by 2-(all-trans-polyprenyl)phenol 6-hydroxylase (prephenate) UbiU: ECR091_19215; 2-(all-trans-polyprenyl)phenol 6-hydroxylase (prephenate) UbiV: ECR091_19220.
Step 5: 2-Polyprenyl-6-hydroxyphenol <=> 2-Polyprenyl-6-methoxyphenol. Reaction R08769 (ECR091_14795), as in step 5 of reaction sequence 6.
Step 6: 2-Polyprenyl-6-methoxyphenol <=> 2-Methoxy-6-all-trans-polyprenyl-1,4-benzoquinol. 2-Polyprenyl-6-methoxyphenol + Prephenate + Acceptor <=> 2-Methoxy-6-all-trans-polyprenyl-1,4-benzoquinol + Phenylpyruvate + CO2 + Reduced acceptor (R13440, EC 1.97.1.15). Catalysed by 2-(all-trans-polyprenyl)phenol 6-hydroxylase (prephenate) UbiU: ECR091_19215; 2-(all-trans-polyprenyl)phenol 6-hydroxylase (prephenate) UbiV: ECR091_19220.
Step 7: 2-Methoxy-6-all-trans-polyprenyl-1,4-benzoquinol <=> 5-Methoxy-2-methyl-3-(all-trans-polyprenyl)benzene-1,4-diol. Reaction R09737 (ubiE), as in step 7 of reaction sequence 6.
Step 8: 5-Methoxy-2-methyl-3-(all-trans-polyprenyl)benzene-1,4-diol <=> 3-Demethylubiquinol. 5-Methoxy-2-methyl-3-(all-trans-polyprenyl)benzene-1,4-diol + Prephenate + Acceptor <=> 3-Demethylubiquinol + Phenylpyruvate + CO2 + Reduced acceptor (R13441, EC 1.97.1.15). Catalysed by 2-(all-trans-polyprenyl)phenol 6-hydroxylase (prephenate) UbiU: ECR091_19215; 2-(all-trans-polyprenyl)phenol 6-hydroxylase (prephenate) UbiV: ECR091_19220.
Step 9: 3-Demethylubiquinol <=> Ubiquinol. Reaction R12657 (ECR091_14795), as in step 9 of reaction sequence 6.

[Reaction sequence 10]
Step 1: Phosphoenolpyruvate + D-Erythrose 4-phosphate <=> 2-Dehydro-3-deoxy-D-arabino-heptonate 7-phosphate. Phosphoenolpyruvate + D-Erythrose 4-phosphate + H2O <=> 2-Dehydro-3-deoxy-D-arabino-heptonate 7-phosphate + Orthophosphate (R01826, EC 2.5.1.54). Catalysed by 3-deoxy-7-phosphoheptulonate synthase: ECR091_06515, ECR091_08925, ECR091_16265.
Step 2: 2-Dehydro-3-deoxy-D-arabino-heptonate 7-phosphate <=> 3-Dehydroquinate. 2-Dehydro-3-deoxy-D-arabino-heptonate 7-phosphate <=> 3-Dehydroquinate + Orthophosphate (R03083, EC 4.2.3.4). Catalysed by 3-dehydroquinate synthase: aroB (ECR091_20295).
Step 3: 3-Dehydroquinate <=> 3-Dehydroshikimate. 3-Dehydroquinate <=> 3-Dehydroshikimate + H2O (R03084, EC 4.2.1.10). Catalysed by 3-dehydroquinate dehydratase II: ECR091_19730.
Step 4: 3-Dehydroshikimate <=> Shikimate. Shikimate + NADP+ <=> 3-Dehydroshikimate + NADPH + H+ (R02413, EC 1.1.1.25). Catalysed by shikimate dehydrogenase: ECR091_19850.
Step 5: Shikimate <=> Shikimate 3-phosphate. ATP + Shikimate <=> ADP + Shikimate 3-phosphate (R02412, EC 2.7.1.71). Catalysed by shikimate kinase: ECR091_04715, aroK (ECR091_20300).
Step 6: Shikimate 3-phosphate <=> 5-O-(1-Carboxyvinyl)-3-phosphoshikimate. Phosphoenolpyruvate + Shikimate 3-phosphate <=> Orthophosphate + 5-O-(1-Carboxyvinyl)-3-phosphoshikimate (R03460, EC 2.5.1.19). Catalysed by 3-phosphoshikimate 1-carboxyvinyltransferase: ECR091_07460.
Step 7: 5-O-(1-Carboxyvinyl)-3-phosphoshikimate <=> Chorismate. 5-O-(1-Carboxyvinyl)-3-phosphoshikimate <=> Chorismate + Orthophosphate (R01714, EC 4.2.3.5). Catalysed by chorismate synthase: ECR091_15215.

[Reaction sequence 11]
Step 1: Chorismate <=> Anthranilate. Chorismate + Ammonia <=> Anthranilate + Pyruvate + H2O (R00985, EC 4.1.3.27). Catalysed by anthranilate synthase component I: ECR091_11700; anthranilate synthase/phosphoribosyltransferase: ECR091_11705. Alternatively: Chorismate + L-Glutamine <=> Anthranilate + Pyruvate + L-Glutamate (R00986, EC 4.1.3.27). Catalysed by anthranilate synthase component I: ECR091_11700; anthranilate synthase/phosphoribosyltransferase: ECR091_11705.
Step 2: Anthranilate <=> N-(5-Phospho-D-ribosyl)anthranilate. N-(5-Phospho-D-ribosyl)anthranilate + Diphosphate <=> Anthranilate + 5-Phospho-alpha-D-ribose 1-diphosphate (R01073, EC 2.4.2.18). Catalysed by anthranilate synthase/phosphoribosyltransferase: ECR091_11705.
Step 3: N-(5-Phospho-D-ribosyl)anthranilate <=> 1-(2-Carboxyphenylamino)-1-deoxy-D-ribulose 5-phosphate (R03509, EC 5.3.1.24). Catalysed by indole-3-glycerol phosphate synthase / phosphoribosylanthranilate isomerase: ECR091_11710.
Step 4: 1-(2-Carboxyphenylamino)-1-deoxy-D-ribulose 5-phosphate <=> Indoleglycerol phosphate. 1-(2-Carboxyphenylamino)-1-deoxy-D-ribulose 5-phosphate <=> Indoleglycerol phosphate + CO2 + H2O (R03508, EC 4.1.1.48). Catalysed by indole-3-glycerol phosphate synthase / phosphoribosylanthranilate isomerase: ECR091_11710.
Step 5: Indoleglycerol phosphate <=> L-Tryptophan. L-Serine + Indoleglycerol phosphate <=> L-Tryptophan + D-Glyceraldehyde 3-phosphate + H2O (R02722, EC 4.2.1.20). Catalysed by tryptophan synthase alpha chain: ECR091_11720; tryptophan synthase beta chain: ECR091_11715.

[Reaction sequence 12]
Step 1: Acetyl-CoA + Oxaloacetate <=> Citrate. Citrate + CoA <=> Acetyl-CoA + H2O + Oxaloacetate (R00351, EC 2.3.3.1). Catalysed by citrate synthase: gltA (ECR091_06355).
Step 2: Citrate <=> cis-Aconitate. Citrate <=> cis-Aconitate + H2O (R01325, EC 4.2.1.3). Catalysed by aconitate hydratase: ECR091_11645; aconitate hydratase 2 / 2-methylisocitrate dehydratase: ECR091_03790.
Step 3: cis-Aconitate <=> Isocitrate. Isocitrate <=> cis-Aconitate + H2O (R01900, EC 4.2.1.3). Catalysed by aconitate hydratase: ECR091_11645; aconitate hydratase 2 / 2-methylisocitrate dehydratase: ECR091_03790.
Step 4: Isocitrate <=> Glyoxylate. Isocitrate <=> Succinate + Glyoxylate (R00479, EC 4.1.3.1). Catalysed by isocitrate/methylisocitrate lyase: ECR091_01540.
Step 5: Acetyl-CoA + Glyoxylate <=> (S)-Malate. (S)-Malate + CoA <=> Acetyl-CoA + H2O + Glyoxylate (R00472, EC 2.3.3.9). Catalysed by malate synthase: ECR091_01535.
Step 6: (S)-Malate <=> Oxaloacetate. (S)-Malate + NAD+ <=> Oxaloacetate + NADH + H+ (R00342, EC 1.1.1.37). Catalysed by malate dehydrogenase: ECR091_19630.

[Reaction sequence 13]
Step 1: L-Aspartate <=> 4-Phospho-L-aspartate. ATP + L-Aspartate <=> ADP + 4-Phospho-L-aspartate (R00480, EC 2.7.2.4). Catalysed by aspartate kinase: ECR091_01590; bifunctional aspartokinase / homoserine dehydrogenase 1: thrA (ECR091_03310); bifunctional aspartokinase / homoserine dehydrogenase 2: metL (ECR091_21440).
Step 2: 4-Phospho-L-aspartate <=> L-Aspartate 4-semialdehyde. L-Aspartate 4-semialdehyde + Orthophosphate + NADP+ <=> 4-Phospho-L-aspartate + NADPH + H+ (R02291, EC 1.2.1.11). Catalysed by aspartate-semialdehyde dehydrogenase: ECR091_20490.
Step 3: L-Aspartate 4-semialdehyde <=> L-Homoserine. L-Homoserine + NAD+ <=> L-Aspartate 4-semialdehyde + NADH + H+ (R01773, EC 1.1.1.3). Catalysed by bifunctional aspartokinase / homoserine dehydrogenase 1: thrA; bifunctional aspartokinase / homoserine dehydrogenase 2: metL. Alternatively: L-Homoserine + NADP+ <=> L-Aspartate 4-semialdehyde + NADPH + H+ (R01775, EC 1.1.1.3). Catalysed by bifunctional aspartokinase / homoserine dehydrogenase 1: thrA; bifunctional aspartokinase / homoserine dehydrogenase 2: metL.
Step 4: L-Homoserine <=> O-Phospho-L-homoserine. ATP + L-Homoserine <=> ADP + O-Phospho-L-homoserine (R01771, EC 2.7.1.39). Catalysed by homoserine kinase: ECR091_03315.
Step 5: O-Phospho-L-homoserine <=> L-Threonine. O-Phospho-L-homoserine + H2O <=> L-Threonine + Orthophosphate (R01466, EC 4.2.3.1). Catalysed by threonine synthase: ECR091_03320.

[Reaction sequence 14]
Step 1: D-Glucose 1-phosphate <=> ADP-glucose. ATP + D-Glucose 1-phosphate <=> Diphosphate + ADP-glucose (R00948, EC 2.7.7.27). Catalysed by glucose-1-phosphate adenylyltransferase: glgC (ECR091_20475).
Step 2: ADP-glucose <=> Amylose. ADP-glucose + Amylose <=> ADP + Amylose (R02421, EC 2.4.1.21). Catalysed by starch synthase: glgA (ECR091_20470).
Step 3: Amylose <=> Starch (R02110, EC 2.4.1.18). Catalysed by 1,4-alpha-glucan branching enzyme: ECR091_20485.
Step 4: Starch <=> Maltodextrin. Starch + n H2O <=> (n+1) Maltodextrin (R11261, EC 3.2.1.68). Catalysed by isoamylase: ECR091_10720.
Step 5: Maltodextrin <=> 1-alpha-D-[(1->4)-alpha-D-Glucosyl](n-1)-alpha-D-glucopyranoside (R01824, EC 5.4.99.15). Catalysed by (1->4)-alpha-D-glucan 1-alpha-D-glucosylmutase: ECR091_10725.

This pathway is Biosynthesis of secondary metabolites - Enterobacter hormaechei subsp. hoffmannii ECR091.
KEGG pathway eclc01110
Class: Pathway map
